Naphthalene degradation in Verminephrobacter eiseniae (strain EF01-2)
Subsystem of Path2Models BMID000000141883, a genome-scale metabolic model of Verminephrobacter eiseniae (strain EF01-2). It holds 10 reactions and 7 genes.
The model assigns no subsystems; reactions are grouped by the KEGG pathway of their KEGG reaction, so a group may be only a fragment of its pathway. Arrows are two-way because the pipeline did not curate directions.

reaction | equation | compartment | EC | gene rule | PMID
salicylate,NADH:oxygen oxidoreductase (1-hydroxylating, decarboxylating) | 2 H(+) + NADH(2-) + salicylate + dioxygen <=> CO(2) + catechol + H2O + NAD(+) | intracellular | 1.14.13.1 | VEIS_RS06575 | -
salicylate,NADH:oxygen oxidoreductase (1-hydroxylating,decarboxylating) | H(+) + H(+) + NADH(2-) + dioxygen + 3-methylsalicylate <=> 3-methylcatechol + CO(2) + H2O + NAD(+) | intracellular | 1.14.13.1 | VEIS_RS06575 | -
salicylate,NADH:oxygen oxidoreductase (1-hydroxylating,decarboxylating) | H(+) + H(+) + NADH(2-) + dioxygen + 4-Hydroxymethylsalicylate <=> 4-Hydroxymethylcatechol + CO(2) + H2O + NAD(+) | intracellular | 1.14.13.1 | VEIS_RS06575 | -
salicylate,NADH:oxygen oxidoreductase (1-hydroxylating,decarboxylating) | 2 H(+) + NADH(2-) + dioxygen + 4-methylsalicylate <=> CO(2) + H2O + NAD(+) + 4-methylcatechol | intracellular | 1.14.13.1 | VEIS_RS06575 | -
R06914 | H2O + 3-methylsalicylaldehyde + NAD(+) <=> H(+) + H(+) + NADH(2-) + 3-methylsalicylate | intracellular | 1.2.1.- | VEIS_RS00555 or VEIS_RS00900 or VEIS_RS06100 | -
1-hydroxymethylnaphthalene:NAD+ oxidoreductase | H(+) + NADH(2-) + 1-naphthaldehyde <=> (1-naphthyl)methanol + NAD(+) | intracellular | 1.1.1.1 | VEIS_RS16020 or VEIS_RS19490 or VEIS_RS21350 | -
(2-naphthyl)methanol:NAD+ oxidoreductase | H(+) + NADH(2-) + 2-naphthaldehyde <=> (2-naphthyl)methanol + NAD(+) | intracellular | 1.1.1.1, 1.1.1.90 | VEIS_RS16020 or VEIS_RS19490 or VEIS_RS21350 | -
R06928 | H2O + 2-naphthaldehyde + NAD(+) <=> H(+) + H(+) + NADH(2-) + 2-naphthoate | intracellular | 1.2.1.- | VEIS_RS00555 or VEIS_RS00900 or VEIS_RS06100 | -
R06935 | H2O + 4-hydroxymethylsalicylaldehyde + NAD(+) <=> H(+) + H(+) + NADH(2-) + 4-Hydroxymethylsalicylate | intracellular | 1.2.1.- | VEIS_RS00555 or VEIS_RS00900 or VEIS_RS06100 | -
R06918 | H2O + 1-naphthaldehyde + NAD(+) <=> H(+) + H(+) + NADH(2-) + 1-naphthoate | intracellular | 1.2.1.- | VEIS_RS00555 or VEIS_RS00900 or VEIS_RS06100 | -